AGORA2 Escherichia coli KTE236: Vitamin A metabolism
Organism: Escherichia coli KTE236
6 reactions and 15 genes.

reaction | equation | compartment | EC | gene rule | PMID
RDH1: Retinol Dehydrogenase (All-Trans) | NAD+ + All-trans-Retinol ⇌ H+ + NADH + All-trans-Retinal | cytosol | 1.1.1.1, 1.1.1.105 | A197_RS13315 or WP_001058802.1 or WP_001288713.1 or WP_000645196.1 or A197_RS21885 or WP_001362455.1 or A197_RS14625 or A197_RS19365 or A197_RS01705 or WP_001519241.1 | -
RADH: Retinal Dehydrogenase | H2O + NAD+ + All-trans-Retinal → 2 H+ + NADH + all-trans-retinoate | cytosol | 1.2.1.36 | WP_001551070.1 or A197_RS13780 | -
RETI1: Retinol Isomerase (11-Cis) | All-trans-Retinol ⇌ 11-cis-retinol | cytosol | 5.2.1.7 | WP_001216325.1 | -
HMR_6671: Long-Chain-Alcohol O-Fatty-Acyltransferase | Palmitoyl-CoA (n-C16:0CoA) + 11-cis-retinol ⇌ 11-Cis-Retinyl-Palmitate + CoA | cytosol | 2.3.1.75, 2.3.1.76, 2.3.1.135 | WP_000086716.1 or A197_RS08665 | -
RTNLAT: Acyl-CoA:retinol O-acyltransferase | Acyl coenzyme A + All-trans-Retinol ⇌ Retinyl Ester + CoA + H+ | cytosol | - | A197_RS08665 or WP_000086716.1 | -
RTNLOR: retinal:NAD+ oxidoreductase | 9-cis-Retinal + H2O + NAD+ ⇌ 9-cis-retinoate + 2 H+ + NADH | cytosol | - | A197_RS13780 or WP_001551070.1 | -

Genes: WP_000086716.1, A197_RS08665, WP_001551070.1, A197_RS13780, A197_RS13315, WP_001058802.1, WP_001288713.1, WP_000645196.1, A197_RS21885, WP_001362455.1, A197_RS14625, A197_RS19365, A197_RS01705, WP_001519241.1, WP_001216325.1